Purine and Pyrimidine Biosynthesis in Escherichia coli
Subsystem of Escherichia coli str. K-12 substr. MG1655 (BT287/gem_fork), a genome-scale metabolic model of Escherichia coli. It holds 29 reactions and 25 genes.

- (S)-Dihydroorotate + Menaquinone 8 => Menaquinol 8 + Orotate in the cytosol. Dihydroorotic acid (menaquinone-8), encoded by pyrD.
- Orotidine 5'-phosphate + Diphosphate <=> Orotate + 5-Phospho-alpha-D-ribose 1-diphosphate in the cytosol. Orotate phosphoribosyltransferase (EC 2.4.2.10), encoded by pyrE.
- L-Glutamine + H2O + 5-Phospho-alpha-D-ribose 1-diphosphate => L-Glutamate + Diphosphate + 5-Phospho-beta-D-ribosylamine in the cytosol. Glutamine phosphoribosyldiphosphate amidotransferase (EC 2.4.2.14), encoded by purF.
- ATP + Glycine + 5-Phospho-beta-D-ribosylamine <=> ADP + N1-(5-Phospho-D-ribosyl)glycinamide + H+ + Phosphate in the cytosol. Phosphoribosylglycinamide synthase (EC 6.3.4.13), encoded by purD.
- ATP + Formate + N1-(5-Phospho-D-ribosyl)glycinamide => ADP + N2-Formyl-N1-(5-phospho-D-ribosyl)glycinamide + H+ + Phosphate in the cytosol. GAR transformylase-T (EC 2.1.2, 2.1.2.-), encoded by purT.
- 10-Formyltetrahydrofolate + N1-(5-Phospho-D-ribosyl)glycinamide <=> N2-Formyl-N1-(5-phospho-D-ribosyl)glycinamide + H+ + 5,6,7,8-Tetrahydrofolate in the cytosol. Phosphoribosylglycinamide formyltransferase (EC 2.1.2.2), encoded by purN.
- ATP + N2-Formyl-N1-(5-phospho-D-ribosyl)glycinamide + L-Glutamine + H2O => ADP + 2-(Formamido)-N1-(5-phospho-D-ribosyl)acetamidine + L-Glutamate + H+ + Phosphate in the cytosol. Phosphoribosylformylglycinamidine synthase (EC 6.3.5.3), encoded by purL.
- ATP + 2-(Formamido)-N1-(5-phospho-D-ribosyl)acetamidine => ADP + 5-amino-1-(5-phospho-D-ribosyl)imidazole + 2 H+ + Phosphate in the cytosol. Phosphoribosylaminoimidazole synthase (EC 6.3.3.1), encoded by purM.
- 5-amino-1-(5-phospho-D-ribosyl)imidazole + ATP + Bicarbonate => 5-phosphoribosyl-5-carboxyaminoimidazole + ADP + H+ + Phosphate in the cytosol. Phosphoribosylaminoimidazole carboxylase (EC 6.3.4.18), encoded by purK.
- 5-amino-1-(5-phospho-D-ribosyl)imidazole-4-carboxylate <=> 5-phosphoribosyl-5-carboxyaminoimidazole in the cytosol. Phosphoribosylaminoimidazole carboxylase (mutase rxn) (EC 5.4.99.18), encoded by purE.
- 10-Formyltetrahydrofolate + 5-Amino-1-(5-Phospho-D-ribosyl)imidazole-4-carboxamide <=> 5-Formamido-1-(5-phospho-D-ribosyl)imidazole-4-carboxamide + 5,6,7,8-Tetrahydrofolate in the cytosol. Phosphoribosylaminoimidazolecarboxamide formyltransferase (EC 2.1.2.3), encoded by purH.
- H2O + IMP <=> 5-Formamido-1-(5-phospho-D-ribosyl)imidazole-4-carboxamide in the cytosol. IMP cyclohydrolase (EC 2.1.2.3, 3.5.4.10), encoded by purH.
- (S)-Dihydroorotate + H2O <=> N-Carbamoyl-L-aspartate + H+ in the cytosol. Dihydroorotase (EC 3.5.2.3), encoded by pyrC.
- H+ + Orotidine 5'-phosphate => CO2 + UMP in the cytosol. Orotidine-5'-phosphate decarboxylase (EC 4.1.1.23), encoded by pyrF.
- (S)-Dihydroorotate + Ubiquinone-8 => Orotate + Ubiquinol-8 in the cytosol. Dihydoorotic acid dehydrogenase (quinone8), encoded by pyrD.
- ATP + L-Glutamine + H2O + UTP => ADP + CTP + L-Glutamate + 2 H+ + Phosphate in the cytosol. CTP synthase (glutamine) (EC 6.3.4.2), encoded by pyrG.
- L-Aspartate + Carbamoyl phosphate => N-Carbamoyl-L-aspartate + H+ + Phosphate in the cytosol. Aspartate carbamoyltransferase (EC 2.1.3.2), encoded by (pyrI and pyrB) or pyrB.
- 5-amino-1-(5-phospho-D-ribosyl)imidazole-4-carboxylate + L-Aspartate + ATP => (S)-2-[5-Amino-1-(5-phospho-D-ribosyl)imidazole-4-carboxamido]succinate + ADP + H+ + Phosphate in the cytosol. Phosphoribosylaminoimidazolesuccinocarboxamide synthase (EC 6.3.2.6), encoded by purC.
- (S)-2-[5-Amino-1-(5-phospho-D-ribosyl)imidazole-4-carboxamido]succinate <=> 5-Amino-1-(5-Phospho-D-ribosyl)imidazole-4-carboxamide + Fumarate in the cytosol. Adenylosuccinate lyase (EC 4.3.2.2), encoded by purB.
- N6-(1,2-Dicarboxyethyl)-AMP <=> AMP + Fumarate in the cytosol. Adenylsuccinate lyase (EC 4.3.2.2), encoded by purB.
- (S)-Dihydroorotate + Fumarate => Orotate + Succinate in the cytosol. Fumarate dependent DHORD (EC 1.3.98.1), no gene assigned.
- Alpha-D-Ribose 5-phosphate + Uracil <=> H2O + Pseudouridine 5 phosphate in the cytosol. YUMP synthetase, encoded by psuG.
- ATP + Pseudouridine => ADP + H+ + Pseudouridine 5 phosphate in the cytosol. Pseudouridine kinase, encoded by psuK.
- GMP-N-?-(N-?-acetyl lysine methyl ester) 5'-phosphoramidate + H2O => GMP + N-?-acetyl lysine methyl ester in the cytosol. Purine Nucleoside Phorphoramidase, encoded by hinT.
- GMP + 2 H+ + NADPH => IMP + NADP+ + Ammonium in the cytosol. GMP reductase (EC 1.7.1.7), encoded by guaC.
- H2O + IMP + NAD+ => H+ + NADH + Xanthosine 5'-phosphate in the cytosol. IMP dehydrogenase (EC 1.1.1.205), encoded by guaB.
- ATP + L-Glutamine + H2O + Xanthosine 5'-phosphate => AMP + L-Glutamate + GMP + 2 H+ + Diphosphate in the cytosol. GMP synthase (EC 6.3.5.2), encoded by guaA.
- ATP + Ammonium + Xanthosine 5'-phosphate => AMP + GMP + 2 H+ + Diphosphate in the cytosol. GMP synthase (EC 6.3.5.2), encoded by guaA.
- L-Aspartate + GTP + IMP => N6-(1,2-Dicarboxyethyl)-AMP + GDP + 2 H+ + Phosphate in the cytosol. Adenylosuccinate synthase (EC 6.3.4.4), encoded by purA.